# Folate transport and metabolism - Achromobacter xylosoxidans NH44784-1996
KEGG pathway axo04981
Organism: Achromobacter xylosoxidans NH44784-1996 (Prokaryotes > Bacteria > Betaproteobacteria > Achromobacter)
Derived from the reference map by orthology, which does not show that the pathway is active here.
Class: Organismal Systems > Digestive system

## Genes
  NH44784_024521: 5-formyltetrahydrofolate cyclo-ligase [K01934; EC 6.3.3.2]
  NH44784_029401: Dihydrofolate reductase [K00287; EC 1.5.1.3]
  NH44784_015011: Serine hydroxymethyltransferase [K00600; EC 2.1.2.1]
  NH44784_029421: Thymidylate synthase [K00560; EC 2.1.1.45]
  NH44784_016741: 5-methyltetrahydrofolate--homocysteine methyltransferase [K00548; EC 2.1.1.13]
